# 2-Acyl-sn-glycero-3-phosphoglycerol (N-C14:1) metabolism (SMP0701350)

Organism: Mitsuokella multacida DSM 20544
Category: Metabolite Pathway / Metabolic
Propagated by homology from SMP0653534

## Description
The metabolism of 1-Acyl-sn-glycero-3-phosphoethanolamine compounds represents a tightly coordinated sequence of biosynthetic and degradative processes that connect lipid metabolism with central carbon pathways such as glycolysis. The pathway typically begins with the formation of glycerol 3-phosphate, generated through the NADPH-dependent reduction of dihydroxyacetone phosphate (DHAP) by glycerol-3-phosphate dehydrogenase, linking the lipid pathway to glycolytic intermediates. This glycerol 3-phosphate then serves as a foundational scaffold for phospholipid biosynthesis. In the first acylation step, glycerol-3-phosphate acyltransferase transfers an acyl group from a corresponding acyl-CoA (such as lauroyl-, myristoyl-, or palmitoyl-CoA) to the sn-1 position, producing a lysophosphatidic acid (LysoPA) species. A second acyl chain, typically unsaturated, is added at the sn-2 position by 1-acylglycerol-3-phosphate O-acyltransferase, forming a fully acylated phosphatidic acid (PA). This PA is then activated by CDP-diglyceride synthetase using cytidine triphosphate (CTP) to yield CDP-diacylglycerol (CDP-DG), a key intermediate in the biosynthesis of phospholipids. Through the action of phosphatidylserine synthase, L-serine is incorporated to form phosphatidylserine (PS), which is subsequently decarboxylated by phosphatidylserine decarboxylase to produce phosphatidylethanolamine (PE). This PE can then undergo N-acylation of its ethanolamine headgroup, catalyzed by phospholipase A1, which transfers an additional acyl group (often saturated) from an acyl-CoA to form 1-Acyl-sn-glycero-3-phosphoethanolamine (N-acyl-PE). At this point, the N-acyl-PE molecule may function as a membrane-associated signaling or structural lipid. However, it can also be routed back into central metabolism. Glycerophosphoryl diester phosphodiesterase hydrolyzes the compound to yield 1-acyl-sn-glycerol 3-phosphate, ethanolamine, and a proton. The liberated ethanolamine is further catabolized by ethanolamine ammonia-lyase, which converts it into acetaldehyde and ammonia. Acetaldehyde is then oxidized by acetaldehyde dehydrogenase in the presence of NAD⁺ and Coenzyme A to form acetyl-CoA, a core metabolic intermediate that feeds directly into the TCA cycle or glycolysis via the acetyl-CoA.